One subsystem of test (arendma/Crekapp), a genome-scale metabolic model of an organism or community that the file does not name: 24 reactions.

reaction | equation | compartment | EC | gene rule | PMID
CoA transport (eyespot) | CoA [chloroplast] → CoA [eyespot] | several | - | - | -
water transport, eyespot | H2O [chloroplast] → H2O [eyespot] | several | - | - | -
hydrogen transport, eyespot | H+ [chloroplast] → H+ [eyespot] | several | - | - | -
nadh transport, eyespot | NADH [chloroplast] → NADH [eyespot] | several | - | - | -
nadph transport, eyespot | NADPH [chloroplast] → NADPH [eyespot] | several | - | - | -
nadp transport, eyespot | NADP+ [chloroplast] → NADP+ [eyespot] | several | - | - | -
nad transport, eyespot | NAD+ [chloroplast] → NAD+ [eyespot] | several | - | - | -
CoA transport (eyespot) (reversible) | CoA [eyespot] → CoA [chloroplast] | several | - | - | -
water transport, eyespot (reversible) | H2O [eyespot] → H2O [chloroplast] | several | - | - | -
hydrogen transport, eyespot (reversible) | H+ [eyespot] → H+ [chloroplast] | several | - | - | -
nadh transport, eyespot (reversible) | NADH [eyespot] → NADH [chloroplast] | several | - | - | -
nadph transport, eyespot (reversible) | NADPH [eyespot] → NADPH [chloroplast] | several | - | - | -
nadp transport, eyespot (reversible) | NADP+ [eyespot] → NADP+ [chloroplast] | several | - | - | -
nad transport, eyespot (reversible) | NAD+ [eyespot] → NAD+ [chloroplast] | several | - | - | -
acetyl-CoA transport (eyespot) | Acetyl-CoA [chloroplast] → Acetyl-CoA [eyespot] | several | - | - | -
acetyl-CoA transport (eyespot) (reversible) | Acetyl-CoA [eyespot] → Acetyl-CoA [chloroplast] | several | - | - | -
acetate transport, eyespot | Acetate [chloroplast] → Acetate [eyespot] | several | - | - | -
acetate transport, eyespot (reversible) | Acetate [eyespot] → Acetate [chloroplast] | several | - | - | -
Hexadecanoate (n-C16:0) transport, eyespot | Hexadecanoate (n-C16:0) [chloroplast] → Hexadecanoate (n-C16:0) [eyespot] | several | - | - | -
Hexadecanoate (n-C16:0) transport, eyespot (reversible) | Hexadecanoate (n-C16:0) [eyespot] → Hexadecanoate (n-C16:0) [chloroplast] | several | - | - | -
palmitoyl-CoA transport (eyespot) | Palmitoyl-CoA (n-C16:0CoA) [chloroplast] → Palmitoyl-CoA (n-C16:0CoA) [eyespot] | several | - | - | -
palmitoyl-CoA transport (eyespot) (reversible) | Palmitoyl-CoA (n-C16:0CoA) [eyespot] → Palmitoyl-CoA (n-C16:0CoA) [chloroplast] | several | - | - | -
retinal transport (eyespot) | all-trans-Retinal [chloroplast] → all-trans-Retinal [eyespot] | several | - | - | -
retinal transport (eyespot) (reversible) | all-trans-Retinal [eyespot] → all-trans-Retinal [chloroplast] | several | - | - | -

Subsystem: Transport, eyespot